EMBL GEMs Bacillus fordii DSM 16014 CIP 108821: Transport, Outer Membrane Porin
Organism: Bacillus fordii DSM 16014 CIP 108821
61 reactions and 1 gene.
The model file names no subsystems; reactions are grouped by the subsystem or pathway that their identifiers have in BiGG, VMH, KEGG or MetaCyc, so a group may be only a fragment of its pathway.

1. LalaDgluMdap (tripeptide) transport via diffusion (extracellular to periplasm)
   L-alanine-D-glutamate-meso-2,6-diaminoheptanedioate [extracellular space] ⇌ L-alanine-D-glutamate-meso-2,6-diaminoheptanedioate [periplasm]

2. Acetoacetate transport via diffusion (extracellular to periplasm)
   Acetoacetate [extracellular space] ⇌ Acetoacetate [periplasm]

3. Acetate transport via diffusion (extracellular to periplasm)
   Acetate [extracellular space] ⇌ Acetate [periplasm]
   Genes: WP_018706230.1

4. Adenine transport via diffusion (extracellular to periplasm)
   Adenine [extracellular space] ⇌ Adenine [periplasm]

5. L-alanine transport via diffusion (extracellular to periplasm)
   L-Alanine [extracellular space] ⇌ L-Alanine [periplasm]

6. GlcNAc-anhMurNAc transport via diffusion (extracellular to periplasm)
   N-Acetyl-D-glucosamine(anhydrous)N-Acetylmuramic acid [extracellular space] ⇌ N-Acetyl-D-glucosamine(anhydrous)N-Acetylmuramic acid [periplasm]

7. L-aspartate transport via diffusion (extracellular to periplasm)
   L-Aspartate [extracellular space] ⇌ L-Aspartate [periplasm]

8. Butyrate transport via diffusion (extracellular to periplasm)
   Butyrate (n-C4:0) [extracellular space] ⇌ Butyrate (n-C4:0) [periplasm]
   Genes: WP_018706230.1

9. Calcium (Ca+2) transport via diffusion (extracellular to periplasm), EC 3.6.3.8
   Calcium [extracellular space] ⇌ Calcium [periplasm]
   Genes: WP_018706230.1

10. Cadmium (Cd+2) transport via diffusion (extracellular to periplasm)
   Cadmium [extracellular space] ⇌ Cadmium [periplasm]
   Genes: WP_018706230.1

11. L-Cysteinylglycine transport via diffusion (extracellular to periplasm)
   Cys-Gly [extracellular space] ⇌ Cys-Gly [periplasm]

12. Chloride (Cl-1) transport via diffusion (extracellular to periplasm)
   Chloride [extracellular space] ⇌ Chloride [periplasm]
   Genes: WP_018706230.1

13. CO2 transport via diffusion (extracellular to periplasm)
   CO2 [extracellular space] ⇌ CO2 [periplasm]
   Genes: WP_018706230.1

14. Cobalt (Co+2) transport via diffusion (extracellular to periplasm)
   Co2+ [extracellular space] ⇌ Co2+ [periplasm]
   Genes: WP_018706230.1

15. L-carnitine transport via diffusion (extracellular to periplasm)
   L-Carnitine [extracellular space] ⇌ L-Carnitine [periplasm]

16. Copper (Cu+2) transport via diffusion (extracellular to periplasm)
   Cu2+ [extracellular space] ⇌ Cu2+ [periplasm]
   Genes: WP_018706230.1

17. Copper (Cu+1) transport via diffusion (extracellular to periplasm)
   Cu+ [extracellular space] ⇌ Cu+ [periplasm]
   Genes: WP_018706230.1

18. Decanoate transport via diffusion (extracellular to periplasm)
   Decanoate (n-C10:0) [extracellular space] ⇌ Decanoate (n-C10:0) [periplasm]

19. Ethanol transport via diffusion (extracellular to periplasm)
   Ethanol [extracellular space] ⇌ Ethanol [periplasm]
   Genes: WP_018706230.1

20. Iron (II) transport via diffusion (extracellular to periplasm)
   Fe2+ [extracellular space] ⇌ Fe2+ [periplasm]
   Genes: WP_018706230.1

21. Iron (III) transport via diffusion (extracellular to periplasm)
   Fe3+ [extracellular space] ⇌ Fe3+ [periplasm]
   Genes: WP_018706230.1

22. Formate transport via diffusion (extracellular to periplasm)
   Formate [extracellular space] ⇌ Formate [periplasm]
   Genes: WP_018706230.1

23. Fumarate transport via diffusion (extracellular to periplasm)
   Fumarate [extracellular space] ⇌ Fumarate [periplasm]

24. D-galacturonate transport via diffusion (extracellular to periplasm)
   D-Galacturonate [extracellular space] ⇌ D-Galacturonate [periplasm]
   Genes: WP_018706230.1

25. D-glucuronat transport via diffusion (extracellular to periplasm)
   D-Glucuronate [extracellular space] ⇌ D-Glucuronate [periplasm]
   Genes: WP_018706230.1

26. Glycerol transport via diffusion (extracellular to periplasm)
   Glycerol [extracellular space] ⇌ Glycerol [periplasm]
   Genes: WP_018706230.1

27. Glycine transport via diffusion (extracellular to periplasm)
   Glycine [extracellular space] ⇌ Glycine [periplasm]

28. H2O transport via diffusion (extracellular to periplasm)
   H2O [extracellular space] ⇌ H2O [periplasm]
   Genes: WP_018706230.1 (can also be spontaneous)

29. Hydrogen transport via diffusion (extracellular to periplasm)
   H2 [extracellular space] ⇌ H2 [periplasm]
   Genes: WP_018706230.1

30. Mercury (Hg+2) transport via diffusion (extracellular to periplasm)
   Hg2+ [extracellular space] ⇌ Hg2+ [periplasm]

31. L-histidine transport via diffusion (extracellular to periplasm)
   L-Histidine [extracellular space] ⇌ L-Histidine [periplasm]

32. Proton transport via diffusion (extracellular to periplasm)
   H+ [extracellular space] ⇌ H+ [periplasm]
   Genes: WP_018706230.1

33. Hypoxanthine transport via diffusion (extracellular to periplasm)
   Hypoxanthine [extracellular space] ⇌ Hypoxanthine [periplasm]
   Genes: WP_018706230.1

34. L-isoleucine transport via diffusion (extracellular to periplasm)
   L-Isoleucine [extracellular space] ⇌ L-Isoleucine [periplasm]
   Genes: WP_018706230.1

35. Potassium transport via diffusion (extracellular to periplasm)
   Potassium [extracellular space] ⇌ Potassium [periplasm]
   Genes: WP_018706230.1

36. L-alanyl-L-glutamate transport via diffusion (extracellular to periplasm)
   L-alanine-L-glutamate [extracellular space] ⇌ L-alanine-L-glutamate [periplasm]

37. L-leucine transport via diffusion (extracellular to periplasm)
   L-Leucine [extracellular space] ⇌ L-Leucine [periplasm]
   Genes: WP_018706230.1

38. L-lysine transport via diffusion (extracellular to periplasm)
   L-Lysine [extracellular space] ⇌ L-Lysine [periplasm]
   Genes: WP_018706230.1

39. D-Malate transport via diffusion (extracellular to periplasm)
   D-Malate [extracellular space] ⇌ D-Malate [periplasm]

40. Malate transport via diffusion (extracellular to periplasm)
   L-Malate [extracellular space] ⇌ L-Malate [periplasm]

41. Methanol transport via diffusion (extracellular to periplasm)
   Methanol [extracellular space] ⇌ Methanol [periplasm]
   Genes: WP_018706230.1

42. Magnesium (Mg+2) transport via diffusion (extracellular to periplasm)
   Magnesium [extracellular space] ⇌ Magnesium [periplasm]
   Genes: WP_018706230.1

43. Manganese (Mn+2) transport via diffusion (extracellular to periplasm)
   Mn2+ [extracellular space] ⇌ Mn2+ [periplasm]
   Genes: WP_018706230.1

44. Sodium transport via diffusion (extracellular to periplasm)
   Sodium [extracellular space] ⇌ Sodium [periplasm]
   Genes: WP_018706230.1

45. Ammonia transport via diffusion (extracellular to periplasm)
   Ammonium [extracellular space] ⇌ Ammonium [periplasm]
   Genes: WP_018706230.1 (can also be spontaneous)

46. Nickel transport via diffusion (extracellular to periplasm)
   Nickel [extracellular space] ⇌ Nickel [periplasm]
   Genes: WP_018706230.1

47. Nitrite transport via diffusion (extracellular to periplasm)
   Nitrite [extracellular space] ⇌ Nitrite [periplasm]
   Genes: WP_018706230.1

48. Nitrate transport via diffusion (extracellular to periplasm)
   Nitrate [extracellular space] ⇌ Nitrate [periplasm]
   Genes: WP_018706230.1

49. Octanoate transport via diffusion (extracellular to periplasm)
   Octanoate (n-C8:0) [extracellular space] ⇌ Octanoate (n-C8:0) [periplasm]

50. Phosphate transport via diffusion (extracellular to periplasm)
   Phosphate [extracellular space] ⇌ Phosphate [periplasm]
   Genes: WP_018706230.1

51. Propionate transport via diffusion
   Propionate (n-C3:0) [extracellular space] ⇌ Propionate (n-C3:0) [periplasm]
   Genes: WP_018706230.1

52. L-Prolinylglycine transport via diffusion (extracellular to periplasm)
   L-Prolinylglycine [extracellular space] ⇌ L-Prolinylglycine [periplasm]

53. Putrescine transport via diffusion (extracellular to periplasm)
   Putrescine [extracellular space] ⇌ Putrescine [periplasm]

54. Pyruvate transport via diffusion (extracellular to periplasm)
   Pyruvate [extracellular space] ⇌ Pyruvate [periplasm]
   Genes: WP_018706230.1

55. Ribose transport via diffusion (extracellular to periplasm)
   D-Ribose [extracellular space] ⇌ D-Ribose [periplasm]

56. L-serine transport via diffusion (extracellular to periplasm)
   L-Serine [extracellular space] ⇌ L-Serine [periplasm]

57. Shikimate transport via diffusion (extracellular to periplasm)
   Shikimate [extracellular space] ⇌ Shikimate [periplasm]

58. Sulfate transport via diffusion (extracellular to periplasm)
   Sulfate [extracellular space] ⇌ Sulfate [periplasm]
   Genes: WP_018706230.1

59. Uracil transport via diffusion (extracellular to periplasm)
   Uracil [extracellular space] ⇌ Uracil [periplasm]

60. L-valine transport via diffusion (extracellular to periplasm)
   L-Valine [extracellular space] ⇌ L-Valine [periplasm]
   Genes: WP_018706230.1

61. Zinc (Zn+2) transport via diffusion (extracellular to periplasm)
   Zinc [extracellular space] ⇌ Zinc [periplasm]
   Genes: WP_018706230.1